W295_S160.asm1 (Gibbons-Lab/2023_cdiff_venturelli): Alanine, aspartate and glutamate metabolism
Organism: an organism or community that the file does not name
6 reactions and 5 genes.
The model file names no subsystems; reactions are grouped by the subsystem or pathway that their identifiers have in BiGG, VMH, KEGG or MetaCyc, so a group may be only a fragment of its pathway.

- 2-Oxoglutarate + Beta-Alanine <-> L-Glutamate + Malonate semialdehyde in the cytosol. 3-Aminopropanoate 2-oxoglutarate aminotransferase, encoded by W295_S160_k141_120_81.
- 4-Aminobutanoate + Glyoxylate -> Glycine + Succinic semialdehyde in the cytosol. A4GA, encoded by W295_S160_k141_8_191.
- 4-Aminobutanoate + Pyruvate -> L-Alanine + Succinic semialdehyde in the cytosol. A4PA, encoded by W295_S160_k141_8_191.
- Acetamide + H2O -> Acetate + Ammonium in the cytosol. Acetamidase (EC 3.5.1.4), encoded by W295_S160_k141_151_48. Rhea 45048, 45049; KEGG R00321; MetaNetX MNXR95815.
- L-Aspartate + H+ -> L-Alanine + CO2 in the cytosol. Aspartate 4-decarboxylase (EC 4.1.1.12), encoded by W295_S160_k141_8_210. Rhea 12621, 12622; KEGG R00397; MetaNetX MNXR96078.
- Pyruvate + L-Serine -> L-Alanine + Hydroxypyruvate in the cytosol. Serine-pyruvate aminotransferase (EC 2.6.1.51), encoded by W295_S160_k141_126_41. Rhea 22852, 22853; KEGG R00585; MetaNetX MNXR104504.